One subsystem of Anaeromyxobacter_dehalogenans_2CP-C_SEED_model (yw595/SEED), a genome-scale metabolic model of Anaeromyxobacter dehalogenans: 9 reactions and 10 genes.

- 2-Oxoglutarate + N-Acetylornithine <=> L-Glutamate + 2-Acetamido-5-oxopentanoate in the cytosol. N2-Acetyl-L-ornithine:2-oxoglutarate aminotransferase (EC 2.6.1.11), encoded by peg.2684.
- Acetyl-CoA + L-Glutamate => CoA + H+ + N-Acetyl-L-glutamate in the cytosol. Acetyl-CoA:L-glutamate N-acetyltransferase (EC 2.3.1.1), encoded by (peg.1152) or (peg.585).
- L-Glutamate + N-Acetylornithine <=> Ornithine + N-Acetyl-L-glutamate in the cytosol. N2-Acetyl-L-ornithine:L-glutamate N-acetyltransferase (EC 2.3.1.35), encoded by (peg.1152) or (peg.585).
- Ornithine + Carbamoylphosphate => Phosphate + 2 H+ + Citrulline in the cytosol. Carbamoyl-phosphate:L-ornithine carbamoyltransferase (EC 2.1.3.3), encoded by peg.2683.
- ATP + L-Aspartate + Citrulline <=> PPi + AMP + L-Argininosuccinate in the cytosol. L-Citrulline:L-aspartate ligase (AMP-forming) (EC 6.3.4.5), encoded by peg.3076.
- L-Argininosuccinate <=> L-Arginine + Fumarate in the cytosol. N-(L-Argininosuccinate) arginie-lyase (EC 4.3.2.1), encoded by peg.4057.
- H2O + N-Acetylornithine <=> Acetate + Ornithine in the cytosol. N2-Acetyl-L-ornithine amidohydrolase (EC 3.5.1.16), encoded by peg.566.
- ATP + H+ + N-Acetyl-L-glutamate <=> ADP + n-acetylglutamyl-phosphate in the cytosol. ATP:N-acetyl-L-glutamate 5-phosphotransferase (EC 2.7.2.8), encoded by peg.171.
- NADPH + n-acetylglutamyl-phosphate => NADP + Phosphate + 2-Acetamido-5-oxopentanoate in the cytosol. N-Acetyl-L-glutamate-5-semialdehyde:NADP+ 5-oxidoreductase (EC 1.2.1.38), encoded by (peg.170) or (peg.586).

Genes: peg.4057, peg.2684, peg.1152, peg.585, peg.170, peg.586, peg.3076, peg.2683, peg.566, peg.171

Subsystem: Arginine Biosynthesis